Phosphonate and phosphinate metabolism in Coprobacter secundus == Gabonia massiliensis (metagenomic species pangenome msp_0198)
Subsystem of Gut microbiome atlas model msp_0198, a genome-scale metabolic model of Coprobacter secundus == Gabonia massiliensis (metagenomic species pangenome msp_0198). It holds 4 reactions.
The model file names no subsystems; reactions are grouped by the subsystem or pathway that their identifiers have in BiGG, VMH, KEGG or MetaCyc, so a group may be only a fragment of its pathway.

1. CTP:choline-phosphate cytidylyltransferase, EC 2.7.7.15
   CTP + H+ + 2-Trimethylaminoethylphosphonate ⇌ PPi + CMP-2-trimethylaminoethylphosphonate  (cytosol)

2. (2-Aminoethyl)phosphonate:pyruvate aminotransferase, EC 2.6.1.37
   Pyruvate + Ciliatine ⇌ L-Alanine + Phosphonoacetaldehyde  (cytosol)

3. 2-Phosphonoacetaldehyde phosphonohydrolase, EC 3.11.1.1
   H2O + Phosphonoacetaldehyde → Phosphate + Acetaldehyde  (cytosol)

4. acetyl-CoA:demethylphosphinothricin N-acetyltransferase, EC 2.3.1.-, 2.3.1.183
   Acetyl-CoA + Demethylphosphinothricin ⇌ CoA + N-Adpt  (cytosol)